Pathway: 2-Oxocarboxylic acid metabolism - Streptomyces lincolnensis
KEGG pathway sls01210
Organism: Streptomyces lincolnensis (Prokaryotes > Bacteria > Actinomycetota > Streptomyces)
Genes are placed on KEGG's reference pathway by orthology. The organism may not use every step.
Class: Pathway map

2-Oxocarboxylic acids, also called 2-oxo acids and alpha-keto acids, are the most elementary set of metabolites that includes pyruvate (2-oxopropanoate), 2-oxobutanoate, oxaloacetate (2-oxosuccinate) and 2-oxoglutarate. This diagram illustrates the architecture of chain extension and modification reaction modules for 2-oxocarboxylic acids. The chain extension module RM001 is a tricarboxylic pathway where acetyl-CoA derived carbon is used to extend the chain length by one. The chain modification modules RM002 (including RM032) and RM033, together with a reductive amination step (RC00006 or RC00036), generate basic and branched-chain amino acids, respectively. The modification module RM030 is used in the biosynthesis of glucosinolates, a class of plant secondary metabolites, for conversion to oxime followed by addition of thio-glucose moiety. Furthermore, the chain extension from 2-oxoadipate to 2-oxosuberate is followed by coenzyme B biosynthesis in methonogenic archaea.

Valine/isoleucine biosynthesis, pyruvate => valine / 2-oxobutanoate => isoleucine (module M00019, complete in this genome):
Step 1: Pyruvate => (S)-2-Acetolactate. (S)-2-Acetolactate + CO2 <=> 2 Pyruvate (R00226, EC 2.2.1.6). Catalysed by acetolactate synthase I/II/III large subunit: SLINC_1016, SLINC_3188, SLINC_5942; acetolactate synthase I/III small subunit: SLINC_5943.
Step 2: (S)-2-Acetolactate <=> 3-Hydroxy-3-methyl-2-oxobutanoic acid (R05071, EC 1.1.1.86). Catalysed by ketol-acid reductoisomerase: SLINC_5944.
Step 3: 3-Hydroxy-3-methyl-2-oxobutanoic acid => (R)-2,3-Dihydroxy-3-methylbutanoate. (R)-2,3-Dihydroxy-3-methylbutanoate + NADP+ <=> 3-Hydroxy-3-methyl-2-oxobutanoic acid + NADPH + H+ (R04440, EC 1.1.1.86). Catalysed by ketol-acid reductoisomerase: SLINC_5944.
- Alternative to steps 2-3: (S)-2-Acetolactate => (R)-2,3-Dihydroxy-3-methylbutanoate. (R)-2,3-Dihydroxy-3-methylbutanoate + NADP+ <=> (S)-2-Acetolactate + NADPH + H+ (R04439, EC 1.1.1.86). Catalysed by ketol-acid reductoisomerase: SLINC_5944.
Step 4: (R)-2,3-Dihydroxy-3-methylbutanoate => 3-Methyl-2-oxobutanoic acid. (R)-2,3-Dihydroxy-3-methylbutanoate <=> 3-Methyl-2-oxobutanoic acid + H2O (R04441, EC 4.2.1.9). Catalysed by dihydroxy-acid dehydratase: SLINC_4815.
Step 5: 3-Methyl-2-oxobutanoic acid <=> L-Valine. L-Valine + 2-Oxoglutarate <=> 3-Methyl-2-oxobutanoic acid + L-Glutamate (R01214, EC 2.6.1.42). Catalysed by branched-chain amino acid aminotransferase: SLINC_1734, SLINC_5962.
Step 6: New starting compound: 2-Oxobutanoate => (S)-2-Aceto-2-hydroxybutanoate. Pyruvate + 2-Oxobutanoate <=> (S)-2-Aceto-2-hydroxybutanoate + CO2 (R08648, EC 2.2.1.6). Catalysed by acetolactate synthase I/II/III large subunit: SLINC_1016, SLINC_3188, SLINC_5942; acetolactate synthase I/III small subunit: SLINC_5943.
Step 7: (S)-2-Aceto-2-hydroxybutanoate <=> (R)-3-Hydroxy-3-methyl-2-oxopentanoate (R05069, EC 1.1.1.86). Catalysed by ketol-acid reductoisomerase: SLINC_5944.
Step 8: (R)-3-Hydroxy-3-methyl-2-oxopentanoate => (R)-2,3-Dihydroxy-3-methylpentanoate. (R)-2,3-Dihydroxy-3-methylpentanoate + NADP+ <=> (R)-3-Hydroxy-3-methyl-2-oxopentanoate + NADPH + H+ (R05068, EC 1.1.1.86). Catalysed by ketol-acid reductoisomerase: SLINC_5944.
Step 9: (R)-2,3-Dihydroxy-3-methylpentanoate => (S)-3-Methyl-2-oxopentanoic acid. (R)-2,3-Dihydroxy-3-methylpentanoate <=> (S)-3-Methyl-2-oxopentanoic acid + H2O (R05070, EC 4.2.1.9). Catalysed by dihydroxy-acid dehydratase: SLINC_4815.
Step 10: (S)-3-Methyl-2-oxopentanoic acid <=> L-Isoleucine. L-Isoleucine + 2-Oxoglutarate <=> (S)-3-Methyl-2-oxopentanoic acid + L-Glutamate (R02199, EC 2.6.1.42). Catalysed by branched-chain amino acid aminotransferase: SLINC_1734, SLINC_5962.

Citrate cycle, first carbon oxidation, oxaloacetate => 2-oxoglutarate (module M00010, complete in this genome):
Step 1: Oxaloacetate + Acetyl-CoA => Citrate. Citrate + CoA <=> Acetyl-CoA + H2O + Oxaloacetate (R00351, EC 2.3.3.1). Catalysed by citrate synthase: SLINC_3155, SLINC_3775, SLINC_6244, SLINC_6245.
Step 2: Citrate => Isocitrate. Citrate <=> cis-Aconitate + H2O (R01325, EC 4.2.1.3). Catalysed by aconitate hydratase: SLINC_6375. Then: Isocitrate <=> cis-Aconitate + H2O (R01900, EC 4.2.1.3). Catalysed by aconitate hydratase: SLINC_6375. Alternatively: Citrate <=> Isocitrate (R01324, EC 4.2.1.3). Catalysed by aconitate hydratase: SLINC_6375.
Step 3: Isocitrate => 2-Oxoglutarate. Isocitrate + NADP+ <=> Oxalosuccinate + NADPH + H+ (R01899, EC 1.1.1.42). Catalysed by isocitrate dehydrogenase: SLINC_7319. Then: Oxalosuccinate <=> 2-Oxoglutarate + CO2 (R00268, EC 1.1.1.42). Catalysed by isocitrate dehydrogenase: SLINC_7319. Alternatively: Isocitrate + NADP+ <=> 2-Oxoglutarate + CO2 + NADPH + H+ (R00267, EC 1.1.1.42). Catalysed by isocitrate dehydrogenase: SLINC_7319.

Ornithine biosynthesis, glutamate => ornithine (module M00028, complete in this genome):
Step 1: L-Glutamate => N-Acetyl-L-glutamate. Acetyl-CoA + L-Glutamate <=> CoA + N-Acetyl-L-glutamate (R00259, EC 2.3.1.1). Catalysed by amino-acid N-acetyltransferase: SLINC_4786; glutamate N-acetyltransferase / amino-acid N-acetyltransferase: SLINC_1774; N-acetylglutamate synthase: SLINC_5516.
Step 2: N-Acetyl-L-glutamate => N-Acetyl-L-glutamate 5-phosphate. ATP + N-Acetyl-L-glutamate <=> ADP + N-Acetyl-L-glutamate 5-phosphate (R02649, EC 2.7.2.8). Catalysed by acetylglutamate kinase: SLINC_1773.
Step 3: N-Acetyl-L-glutamate 5-phosphate => N-Acetyl-L-glutamate 5-semialdehyde. N-Acetyl-L-glutamate 5-semialdehyde + Orthophosphate + NADP+ <=> N-Acetyl-L-glutamate 5-phosphate + NADPH + H+ (R03443, EC 1.2.1.38). Catalysed by N-acetyl-gamma-glutamyl-phosphate reductase: SLINC_1775.
Step 4: N-Acetyl-L-glutamate 5-semialdehyde => N-Acetylornithine. N-Acetylornithine + 2-Oxoglutarate <=> N-Acetyl-L-glutamate 5-semialdehyde + L-Glutamate (R02283, EC 2.6.1.11). Catalysed by acetylornithine/N-succinyldiaminopimelate aminotransferase: SLINC_1772.
Step 5: N-Acetylornithine => L-Ornithine. N-Acetylornithine + H2O <=> Acetate + L-Ornithine (R00669, EC 3.5.1.16). Catalysed by acetylornithine deacetylase: SLINC_4858. Alternatively: N-Acetylornithine + L-Glutamate <=> L-Ornithine + N-Acetyl-L-glutamate (R02282, EC 2.3.1.35). Catalysed by glutamate N-acetyltransferase / amino-acid N-acetyltransferase: SLINC_1774.

Leucine biosynthesis, 2-oxoisovalerate => 2-oxoisocaproate (module M00432, complete in this genome):
Step 1: 3-Methyl-2-oxobutanoic acid + Acetyl-CoA => alpha-Isopropylmalate. alpha-Isopropylmalate + CoA <=> Acetyl-CoA + 3-Methyl-2-oxobutanoic acid + H2O (R01213, EC 2.3.3.13). Catalysed by 2-isopropylmalate synthase: SLINC_2919, SLINC_5966.
Step 2: alpha-Isopropylmalate => (2R,3S)-3-Isopropylmalate. alpha-Isopropylmalate <=> 2-Isopropylmaleate + H2O (R03968, EC 4.2.1.33). Catalysed by 3-isopropylmalate/(R)-2-methylmalate dehydratase large subunit: SLINC_5992; 3-isopropylmalate/(R)-2-methylmalate dehydratase small subunit: SLINC_5994. Then: (2R,3S)-3-Isopropylmalate <=> 2-Isopropylmaleate + H2O (R04001, EC 4.2.1.33). Catalysed by 3-isopropylmalate/(R)-2-methylmalate dehydratase large subunit: SLINC_5992; 3-isopropylmalate/(R)-2-methylmalate dehydratase small subunit: SLINC_5994.
Step 3: (2R,3S)-3-Isopropylmalate => 4-Methyl-2-oxopentanoate. (2R,3S)-3-Isopropylmalate + NAD+ <=> (2S)-2-Isopropyl-3-oxosuccinate + NADH + H+ (R04426, EC 1.1.1.85). Catalysed by 3-isopropylmalate dehydrogenase: SLINC_5961. Then: 4-Methyl-2-oxopentanoate + CO2 <=> (2S)-2-Isopropyl-3-oxosuccinate (R01652). Non-enzymatic.

Ectoine biosynthesis, aspartate => ectoine (module M00033, complete in this genome):
Step 1: L-Aspartate => 4-Phospho-L-aspartate. ATP + L-Aspartate <=> ADP + 4-Phospho-L-aspartate (R00480, EC 2.7.2.4). Catalysed by aspartate kinase: SLINC_4643, SLINC_5462.
Step 2: 4-Phospho-L-aspartate => L-Aspartate 4-semialdehyde. L-Aspartate 4-semialdehyde + Orthophosphate + NADP+ <=> 4-Phospho-L-aspartate + NADPH + H+ (R02291, EC 1.2.1.11). Catalysed by aspartate-semialdehyde dehydrogenase: SLINC_3064, SLINC_4645.
Step 3: L-Aspartate 4-semialdehyde => L-2,4-Diaminobutanoate. L-Glutamate + L-Aspartate 4-semialdehyde <=> 2-Oxoglutarate + L-2,4-Diaminobutanoate (R06977, EC 2.6.1.76). Catalysed by diaminobutyrate-2-oxoglutarate transaminase: SLINC_2133, SLINC_6209.
Step 4: L-2,4-Diaminobutanoate => N(gamma)-Acetyldiaminobutyrate. L-2,4-Diaminobutanoate + Acetyl-CoA <=> N(gamma)-Acetyldiaminobutyrate + CoA (R06978, EC 2.3.1.178). Catalysed by L-2,4-diaminobutyric acid acetyltransferase: SLINC_2132.
Step 5: N(gamma)-Acetyldiaminobutyrate => Ectoine. N(gamma)-Acetyldiaminobutyrate <=> H2O + Ectoine (R06979, EC 4.2.1.108). Catalysed by L-ectoine synthase: SLINC_2134.

Isoleucine biosynthesis, pyruvate => 2-oxobutanoate (module M00535, partly present):
Step 1: Pyruvate => (R)-2-Methylmalate. Reaction R07399. No gene is listed for this step.
Step 2: (R)-2-Methylmalate => 2-Methylmaleate. (R)-2-Methylmalate <=> 2-Methylmaleate + H2O (R03896, EC 4.2.1.35). Catalysed by 3-isopropylmalate/(R)-2-methylmalate dehydratase large subunit: SLINC_5992; 3-isopropylmalate/(R)-2-methylmalate dehydratase small subunit: SLINC_5994.
Step 3: 2-Methylmaleate => D-erythro-3-Methylmalate. 2-Methylmaleate + H2O <=> D-erythro-3-Methylmalate (R03898, EC 4.2.1.35). Catalysed by 3-isopropylmalate/(R)-2-methylmalate dehydratase large subunit: SLINC_5992; 3-isopropylmalate/(R)-2-methylmalate dehydratase small subunit: SLINC_5994.
Step 4: D-erythro-3-Methylmalate => 2-Oxobutanoate. 2-Oxobutanoate + CO2 + NADH + H+ <=> D-erythro-3-Methylmalate + NAD+ (R00994, EC 1.1.1.85). Catalysed by 3-isopropylmalate dehydrogenase: SLINC_5961.

Further reactions:
- 2-Oxoglutarate <=> L-Glutamate. L-Alanine + 2-Oxoglutarate <=> Pyruvate + L-Glutamate (R00258, EC 2.6.1.2). Catalysed by alanine-synthesizing transaminase: SLINC_5366, SLINC_6754.
- Links 2-Oxoglutarate + L-Phenylalanine and L-Glutamate + Phenylpyruvate. L-Phenylalanine + 2-Oxoglutarate <=> Phenylpyruvate + L-Glutamate (R00694, EC 2.6.1.1). Catalysed by aspartate aminotransferase: SLINC_0240, SLINC_5015, SLINC_8319.
- Links 2-Oxoglutarate + L-Tyrosine and L-Glutamate + 3-(4-Hydroxyphenyl)pyruvate. L-Tyrosine + 2-Oxoglutarate <=> 3-(4-Hydroxyphenyl)pyruvate + L-Glutamate (R00734, EC 2.6.1.1). Catalysed by aspartate aminotransferase: SLINC_0240, SLINC_5015, SLINC_8319.
- 2-Oxoglutarate => Succinyl-CoA. 2 Reduced ferredoxin + Succinyl-CoA + CO2 + 2 H+ <=> 2 Oxidized ferredoxin + 2-Oxoglutarate + CoA (R01197, EC 1.2.7.11, 1.2.7.3). Catalysed by 2-oxoglutarate/2-oxoacid ferredoxin oxidoreductase subunit alpha: SLINC_4984; 2-oxoglutarate/2-oxoacid ferredoxin oxidoreductase subunit beta: SLINC_4983.
- 2-Oxoglutarate => Succinyl-CoA. 2-Oxoglutarate + CoA + NAD+ <=> Succinyl-CoA + CO2 + NADH + H+ (R08549, EC 1.2.1.105). Catalysed by dihydrolipoyl dehydrogenase: SLINC_0022, SLINC_0678, SLINC_2514; multifunctional 2-oxoglutarate metabolism enzyme: SLINC_5684.
- 2-Oxoadipate => Glutaryl-CoA. 2-Oxoadipate + CoA + NAD+ <=> Glutaryl-CoA + CO2 + NADH + H+ (R01933, EC 1.2.1.-). Catalysed by dihydrolipoyl dehydrogenase: SLINC_0022, SLINC_0678, SLINC_2514.
- 2-Oxoadipate <=> L-2-Aminoadipate. L-2-Aminoadipate + 2-Oxoglutarate <=> 2-Oxoadipate + L-Glutamate (R01939, EC 2.6.1.39). Catalysed by 2-aminoadipate transaminase: SLINC_4840.
- Pyruvate => Acetyl-CoA. Pyruvate + CoA + NAD+ <=> Acetyl-CoA + CO2 + NADH + H+ (R00209, EC 1.2.1.104). Catalysed by pyruvate dehydrogenase E1 component: SLINC_2518, SLINC_2718; dihydrolipoyl dehydrogenase: SLINC_0022, SLINC_0678, SLINC_2514; pyruvate dehydrogenase E2 component (dihydrolipoyllysine-residue acetyltransferase): SLINC_2515.
- Pyruvate => Acetyl-CoA. 2 Reduced ferredoxin + Acetyl-CoA + CO2 + 2 H+ <=> 2 Oxidized ferredoxin + Pyruvate + CoA (R01196, EC 1.2.7.11). Catalysed by 2-oxoglutarate/2-oxoacid ferredoxin oxidoreductase subunit alpha: SLINC_4984; 2-oxoglutarate/2-oxoacid ferredoxin oxidoreductase subunit beta: SLINC_4983.
- 3-Methyl-2-oxobutanoic acid => 2-Methylpropanoyl-CoA. 3-Methyl-2-oxobutanoic acid + CoA + NAD+ <=> 2-Methylpropanoyl-CoA + CO2 + NADH + H+ (R01210, EC 1.2.1.25). Catalysed by 2-oxoisovalerate dehydrogenase E1 component subunit alpha: SLINC_0746, SLINC_4315, SLINC_4330; 2-oxoisovalerate dehydrogenase E1 component subunit beta: SLINC_0747, SLINC_4316, SLINC_4331; dihydrolipoyl dehydrogenase: SLINC_0022, SLINC_0678, SLINC_2514; 2-oxoisovalerate dehydrogenase E2 component (dihydrolipoyl transacylase): SLINC_4317, SLINC_4332.
- 2-Oxobutanoate <=> (S)-2-Aminobutanoate. (S)-2-Aminobutanoate + 2-Oxoglutarate <=> 2-Oxobutanoate + L-Glutamate (R10991, EC 2.6.1.42). Catalysed by branched-chain amino acid aminotransferase: SLINC_1734, SLINC_5962.
- (S)-3-Methyl-2-oxopentanoic acid => (S)-2-Methylbutanoyl-CoA. (S)-3-Methyl-2-oxopentanoic acid + CoA + NAD+ <=> (S)-2-Methylbutanoyl-CoA + CO2 + NADH + H+ (R03171, EC 1.2.1.25). Catalysed by 2-oxoisovalerate dehydrogenase E1 component subunit alpha: SLINC_0746, SLINC_4315, SLINC_4330; 2-oxoisovalerate dehydrogenase E1 component subunit beta: SLINC_0747, SLINC_4316, SLINC_4331; dihydrolipoyl dehydrogenase: SLINC_0022, SLINC_0678, SLINC_2514; 2-oxoisovalerate dehydrogenase E2 component (dihydrolipoyl transacylase): SLINC_4317, SLINC_4332.
- Oxaloacetate <=> L-Aspartate. L-Aspartate + 2-Oxoglutarate <=> Oxaloacetate + L-Glutamate (R00355, EC 2.6.1.1). Catalysed by aspartate aminotransferase: SLINC_0240, SLINC_5015, SLINC_8319.
- alpha-Isopropylmalate => (2R,3S)-3-Isopropylmalate. (2R,3S)-3-Isopropylmalate <=> alpha-Isopropylmalate (R10170, EC 4.2.1.33). Catalysed by 3-isopropylmalate/(R)-2-methylmalate dehydratase large subunit: SLINC_5992; 3-isopropylmalate/(R)-2-methylmalate dehydratase small subunit: SLINC_5994.
- (2R,3S)-3-Isopropylmalate => 4-Methyl-2-oxopentanoate. (2R,3S)-3-Isopropylmalate + NAD+ <=> 4-Methyl-2-oxopentanoate + CO2 + NADH + H+ (R10052, EC 1.1.1.85). Catalysed by 3-isopropylmalate dehydrogenase: SLINC_5961.
- 4-Methyl-2-oxopentanoate <=> L-Leucine. L-Leucine + 2-Oxoglutarate <=> 4-Methyl-2-oxopentanoate + L-Glutamate (R01090, EC 2.6.1.42). Catalysed by branched-chain amino acid aminotransferase: SLINC_1734, SLINC_5962.
- 4-Methyl-2-oxopentanoate => 3-Methylbutanoyl-CoA. 4-Methyl-2-oxopentanoate + CoA + NAD+ <=> 3-Methylbutanoyl-CoA + CO2 + NADH + H+ (R01651, EC 1.2.1.25). Catalysed by 2-oxoisovalerate dehydrogenase E1 component subunit alpha: SLINC_0746, SLINC_4315, SLINC_4330; 2-oxoisovalerate dehydrogenase E1 component subunit beta: SLINC_0747, SLINC_4316, SLINC_4331; dihydrolipoyl dehydrogenase: SLINC_0022, SLINC_0678, SLINC_2514; 2-oxoisovalerate dehydrogenase E2 component (dihydrolipoyl transacylase): SLINC_4317, SLINC_4332.
- L-Alanine <=> Pyruvate. L-Alanine + Glyoxylate <=> Pyruvate + Glycine (R00369, EC 2.6.1.-). Catalysed by 2-aminoadipate transaminase: SLINC_4840.
- 2-(2'-Methylthio)ethylmalic acid <=> 3-(2'-Methylthio)ethylmalic acid (R08620, EC 4.2.1.170). Catalysed by 3-isopropylmalate/(R)-2-methylmalate dehydratase large subunit: SLINC_5992.
- Links 2-Oxo-5-methylthiopentanoic acid and Homomethionine. 2-Oxo-5-methylthiopentanoic acid + L-Amino acid <=> Homomethionine + 2-Oxo acid (R08622, EC 2.6.1.-). Catalysed by branched-chain amino acid aminotransferase: SLINC_1734, SLINC_5962.
- 2-(3'-Methylthio)propylmalic acid <=> 3-(3'-Methylthio)propylmalic acid (R08624, EC 4.2.1.170). Catalysed by 3-isopropylmalate/(R)-2-methylmalate dehydratase large subunit: SLINC_5992.
- Links 2-Oxo-6-methylthiohexanoic acid and Dihomomethionine. 2-Oxo-6-methylthiohexanoic acid + L-Amino acid <=> Dihomomethionine + 2-Oxo acid (R08626, EC 2.6.1.-). Catalysed by branched-chain amino acid aminotransferase: SLINC_1734, SLINC_5962.
- 2-(4'-Methylthio)butylmalic acid <=> 3-(4'-Methylthio)butylmalic acid (R08628, EC 4.2.1.170). Catalysed by 3-isopropylmalate/(R)-2-methylmalate dehydratase large subunit: SLINC_5992.
- 2-(5'-Methylthio)pentylmalic acid <=> 3-(5'-Methylthio)pentylmalic acid (R08634, EC 4.2.1.170). Catalysed by 3-isopropylmalate/(R)-2-methylmalate dehydratase large subunit: SLINC_5992.
- 2-(6'-Methylthio)hexylmalic acid <=> 3-(6'-Methylthio)hexylmalic acid (R08641, EC 4.2.1.170). Catalysed by 3-isopropylmalate/(R)-2-methylmalate dehydratase large subunit: SLINC_5992.
- 2-(7'-Methylthio)heptylmalic acid <=> 3-(7'-Methylthio)heptylmalic acid (R08645, EC 4.2.1.170). Catalysed by 3-isopropylmalate/(R)-2-methylmalate dehydratase large subunit: SLINC_5992.

Modules complete in this genome:
- Valine/isoleucine biosynthesis, pyruvate => valine / 2-oxobutanoate => isoleucine (M00019)
- Ornithine biosynthesis, glutamate => ornithine (M00028)
- Ectoine biosynthesis, aspartate => ectoine (M00033)
- Citrate cycle, first carbon oxidation, oxaloacetate => 2-oxoglutarate (M00010)
- Citrate cycle, second carbon oxidation, 2-oxoglutarate => oxaloacetate (M00011)
- Leucine biosynthesis, 2-oxoisovalerate => 2-oxoisocaproate (M00432)
- Pyruvate oxidation, pyruvate => acetyl-CoA (M00307)
